One subsystem of EMBL GEMs Campylobacter fetus subsp testudinum 03 427, a genome-scale metabolic model of Campylobacter fetus subsp testudinum 03 427: 4 reactions and 4 genes.
The model file names no subsystems; reactions are grouped by the subsystem or pathway that their identifiers have in BiGG, VMH, KEGG or MetaCyc, so a group may be only a fragment of its pathway.

reaction | equation | compartment | EC | gene rule | PMID
Fatty acid biosynthesis (n-C10:0) | Acetoacetyl-ACP + 11 H+ + 3 Malonyl-[acyl-carrier protein] + 8 Nicotinamide adenine dinucleotide phosphate - reduced => 3 Acyl carrier protein + 3 CO2 + Decanoyl-ACP (n-C10:0ACP) + 4 H2O + 8 Nicotinamide adenine dinucleotide phosphate | cytosol | - | - | -
Fatty acid biosynthesis (n-C12:0) | Decanoyl-ACP (n-C10:0ACP) + 3 H+ + Malonyl-[acyl-carrier protein] + 2 Nicotinamide adenine dinucleotide phosphate - reduced => Acyl carrier protein + CO2 + Dodecanoyl-ACP (n-C12:0ACP) + H2O + 2 Nicotinamide adenine dinucleotide phosphate | cytosol | - | - | -
C180SN | Acetoacetyl-ACP + 23 H+ + 7 Malonyl-[acyl-carrier protein] + 16 Nicotinamide adenine dinucleotide phosphate - reduced => 7 Acyl carrier protein + 7 CO2 + 8 H2O + 16 Nicotinamide adenine dinucleotide phosphate + Octadecanoyl-ACP (n-C18:0ACP) | cytosol | - | WP_023384355.1 and WP_023385695.1 and WP_023385697.1 and WP_039362787.1 | -
KAS HP2 | 2 H+ + Malonyl-[acyl-carrier protein] + Nicotinamide adenine dinucleotide phosphate - reduced + Palmitoyl-ACP (n-C16:0ACP) => (R)-3-Hydroxyoctadecanoyl-[acyl-carrier protein] + Acyl carrier protein + CO2 + Nicotinamide adenine dinucleotide phosphate | cytosol | - | WP_023384355.1 and WP_023385695.1 and WP_023385697.1 and WP_039362787.1 | -

Subsystem: Fatty acid synthesis